Pyruvate metabolism in Campylobacter hominis (strain ATCC BAA-381 / LMG 19568 / NCTC 13146 / CH001A)
Subsystem of Path2Models BMID000000141160, a genome-scale metabolic model of Campylobacter hominis (strain ATCC BAA-381 / LMG 19568 / NCTC 13146 / CH001A). It holds 31 reactions and 43 genes.
The model assigns no subsystems; reactions are grouped by the KEGG pathway of their KEGG reaction, so a group may be only a fragment of its pathway. Arrows are two-way because the pipeline did not curate directions.

- CoA + acetyl phosphate(2-) ⇌ acetyl-CoA(4-) + phosphate in the intracellular. acetyl-CoA:phosphate acetyltransferase (EC 2.3.1.8), encoded by CHAB381_1163 or MetaCyc_GHCX_1167_MONOMER. KEGG R00230.
- H2O + acetyl-CoA(4-) + 3-methyl-2-oxobutanoate ⇌ H(+) + CoA + (2S)-2-isopropylmalate(2-) in the intracellular. acetyl-CoA:3-methyl-2-oxobutanoate C-acetyltransferase (thioester-hydrolysing, carboxymethyl-forming) (EC 2.3.3.13, 4.1.3.12), encoded by CHAB381_0491 or CHAB381_0898 or MetaCyc_GHCX_496_MONOMER. KEGG R01213.
- H(+) + malonyl-CoA(5-) + ADP + phosphate ⇌ acetyl-CoA(4-) + ATP + bicarbonate in the intracellular. Acetyl-CoA:carbon-dioxide ligase (ADP-forming) (EC 6.4.1.2), encoded by CHAB381_0228 or CHAB381_0537 or CHAB381_1156 or CHAB381_1553 or CHAB381_1554. KEGG R00742.
- pyruvate + ATP + bicarbonate ⇌ H(+) + oxaloacetate + ADP + phosphate in the intracellular. Pyruvate:carbon-dioxide ligase (ADP-forming) (EC 6.4.1.1), encoded by CHAB381_0801 or CHAB381_1620. KEGG R00344.
- CO(2) + ADP + phosphoenolpyruvate ⇌ ATP + oxaloacetate in the intracellular. ATP:oxaloacetate carboxy-lyase (transphosphorylating;phosphoenolpyruvate-forming) (EC 4.1.1.49), encoded by CHAB381_1486 or MetaCyc_GHCX_1490_MONOMER. KEGG R00341.
- H(+) + NADH(2-) + oxaloacetate ⇌ NAD(+) + (S)-malate in the intracellular. (S)-malate:NAD+ oxidoreductase (EC 1.1.1.299, 1.1.1.37, 1.1.1.38), encoded by CHAB381_1136 or MetaCyc_GHCX_1140_MONOMER. KEGG R00342.
- H2O + fumarate(2-) ⇌ (S)-malate in the intracellular. (S)-malate hydro-lyase (fumarate-forming) (EC 4.2.1.2), encoded by CHAB381_0023 or CHAB381_0024 or MetaCyc_GHCX_24_MONOMER or MetaCyc_GHCX_25_MONOMER. KEGG R01082.
- CO(2) + pyruvate + NADPH ⇌ NADP(+) + (S)-malate in the intracellular. (S)-Malate:NADP+ oxidoreductase(oxaloacetate-decarboxylating) (EC 1.1.1.38, 1.1.1.39, 1.1.1.40, 4.1.1.3), encoded by CHAB381_0112 or MetaCyc_GHCX_115_MONOMER. KEGG R00216.
- H(+) + FAD + (S)-malate ⇌ H(+) + FADH2 + oxaloacetate in the intracellular. (S)-Malate:(acceptor) oxidoreductase (EC 1.1.5.4, 1.1.99.16), encoded by CHAB381_1634. KEGG R01257.
- H(+) + oxaloacetate + phosphate ⇌ CO(2) + H2O + phosphoenolpyruvate in the intracellular. phosphate:oxaloacetate carboxy-lyase (adding phosphate;phosphoenolpyruvate-forming) (EC 4.1.1.31), encoded by CHAB381_1486. KEGG R00345.
- H(+) + H(+) + pyruvate + Thiamine diphosphate ⇌ CO(2) + 2-Hydroxyethyl-ThPP in the intracellular. pyruvate:thiamin diphosphate acetaldehydetransferase (decarboxylating) (EC 1.2.4.1, 2.2.1.6, 4.1.1.1), encoded by CHAB381_1165 or CHAB381_1166. KEGG R00014.
- NAD(+) + (S)-malate ⇌ NADH(2-) + CO(2) + pyruvate in the intracellular. (S)-malate:NAD+ oxidoreductase (decarboxylating) (EC 1.1.1.38, 1.1.1.39, 1.1.1.40, 4.1.1.3), encoded by CHAB381_0112 or MetaCyc_GHCX_115_MONOMER. KEGG R00214.
- H(+) + oxaloacetate + GTP ⇌ CO(2) + GDP(2-) + phosphoenolpyruvate in the intracellular. GTP:oxaloacetate carboxy-lyase (adding GTP;phosphoenolpyruvate-forming) (EC 4.1.1.32), encoded by CHAB381_1486. KEGG R00431.
- H(+) + CO(2) + phosphoenolpyruvate + IDP ⇌ ITP(3-) + oxaloacetate in the intracellular. ITP:oxaloacetate carboxy-lyase (adding ITP; phosphoenolpyruvate-forming) (EC 4.1.1.32, 4.1.1.49), encoded by CHAB381_1486. KEGG R00726.
- H(+) + oxaloacetate ⇌ CO(2) + pyruvate in the intracellular. oxaloacetate carboxy-lyase (pyruvate-forming) (EC 1.1.1.38, 1.1.1.40, 4.1.1.-, 4.1.1.3), encoded by CHAB381_0801 or CHAB381_1620. KEGG R00217, R00219.
- H(+) + CO(2) + reduced ferredoxin + acetyl-CoA(4-) ⇌ CoA + oxidized ferredoxin + pyruvate in the intracellular. pyruvate:ferredoxin 2-oxidoreductase (CoA-acetylating) (EC 1.2.7.-, 1.2.7.1), encoded by CHAB381_1601 or MetaCyc_GHCX_1606_MONOMER. KEGG R01196.
- pyruvate + ATP ⇌ H(+) + ADP + phosphoenolpyruvate in the intracellular. ATP:pyruvate 2-O-phosphotransferase (EC 2.7.1.40), encoded by CHAB381_1635 or CHAB381_1488 or MetaCyc_GHCX_1640_MONOMER. KEGG R00200.
- pyruvate + ribonucleoside triphosphate ⇌ ribonucleoside diphosphate + phosphoenolpyruvate in the intracellular. NTP:pyruvate O2-phosphotransferase (EC 2.7.1.40), encoded by CHAB381_1635. KEGG R02320.
- H2O + pyruvate + ATP ⇌ 2 H(+) + AMP + phosphoenolpyruvate + phosphate in the intracellular. ATP:pyruvate,water phosphotransferase (EC 2.7.9.2), encoded by CHAB381_1635. KEGG R00199.
- H(+) + NADH(2-) + pyruvate ⇌ (S)-lactate + NAD(+) in the intracellular. (S)-Lactate:NAD+ oxidoreductase (EC 1.1.1.27), encoded by MetaCyc_GHCX_1140_MONOMER. KEGG R00703.
- H(+) + NADH(2-) + Enzyme N6-(lipoyl)lysine ⇌ dihydrolipoylprotein + NAD(+) in the intracellular. enzyme N6-(dihydrolipoyl)lysine:NAD+ oxidoreductase (EC 1.8.1.4), encoded by CHAB381_1139 or CHAB381_1140 or CHAB381_1141 or CHAB381_1142. KEGG R07618.
- H2O + acetaldehyde + NAD(+) ⇌ 2 H(+) + NADH(2-) + acetate in the intracellular. Acetaldehyde:NAD+ oxidoreductase (EC 1.17.1.4, 1.2.1.18, 1.2.1.19, 1.2.1.21, 1.2.1.22, 1.2.1.24, 1.2.1.28, 1.2.1.3, 1.2.1.31, 1.2.1.32, 1.2.1.36, 1.2.1.39, 1.2.1.41, 1.2.1.46, 1.2.1.47, 1.2.1.48, 1.2.1.5, 1.2.1.69, 1.2.1.8, 1.5.1.12), encoded by MetaCyc_GHCX_1764_MONOMER. KEGG R00710.
- acetyl phosphate(2-) + ADP ⇌ acetate + ATP in the intracellular. ATP:acetate phosphotransferase (EC 2.7.2.1, 2.7.2.15), encoded by CHAB381_1162 or MetaCyc_GHCX_1166_MONOMER. KEGG R00315.
- acetyl phosphate(2-) + phosphate ⇌ diphosphate(3-) + acetate in the intracellular. diphosphate:acetate phosphotransferase (EC 2.7.2.12), encoded by CHAB381_1162. KEGG R00320.
- CoA + acetate + ATP ⇌ acetyl-CoA(4-) + ADP + phosphate in the intracellular. Acetate:CoA ligase (ADP-forming) (EC 6.2.1.13), encoded by MetaCyc_GHCX_1273_MONOMER. KEGG R00229.
- H(+) + NADH(2-) + acetyl-CoA(4-) ⇌ CoA + acetaldehyde + NAD(+) in the intracellular. acetaldehyde:NAD+ oxidoreductase (CoA-acetylating) (EC 1.2.1.10), encoded by MetaCyc_GHCX_1764_MONOMER. KEGG R00228.
- H(+) + NADH(2-) + pyruvate ⇌ (R)-lactate + NAD(+) in the intracellular. (R)-Lactate:NAD+ oxidoreductase (EC 1.1.1.28), encoded by MetaCyc_GHCX_485_MONOMER. KEGG R00704.
- H2O + acetyl-CoA(4-) + glyoxylate ⇌ H(+) + CoA + (S)-malate in the intracellular. acetyl-CoA:glyoxylate C-acetyltransferase (thioester-hydrolysing, carboxymethyl-forming) (EC 2.3.3.9, 4.1.3.2), no gene assigned. KEGG R00472.
- H(+) + oxaloacetate + NADPH ⇌ NADP(+) + (S)-malate in the intracellular. (S)-malate:NADP+ oxidoreductase (EC 1.1.1.299, 1.1.1.82), encoded by CHAB381_1136. KEGG R00343.
- CoA + pyruvate ⇌ acetyl-CoA(4-) + formate in the intracellular. Acetyl-CoA:formate C-acetyltransferase (EC 1.97.1.4, 2.3.1.54), encoded by MetaCyc_GHCX_1164_MONOMER. KEGG R00212.
- succinate(2-) + Ubiquinone ⇌ Ubiquinol + fumarate(2-) in the intracellular. Succinate:ubiquinone oxidoreductase (EC 1.3.5.1), encoded by CHAB381_0856 or CHAB381_0857 or CHAB381_0858. KEGG R02164.